One subsystem of GCF_964251825.1 (pascalaldo/bigg_models_data), a genome-scale metabolic model of an organism or community that the file does not name: 8 reactions and 6 genes.
The model file names no subsystems; reactions are grouped by the subsystem or pathway that their identifiers have in BiGG, VMH, KEGG or MetaCyc, so a group may be only a fragment of its pathway.

- Cellobiose + H2O → 2 D-Glucose in the extracellular space. Beta glucosidase  cellobiose (EC 3.2.1.21, 3.2.1.74), encoded by CLOINNGCF_964251825_01920 or CLOINNGCF_964251825_20660. KEGG R00306, R06104; MetaNetX MNXR96241.
- H2O + Alpha Methyl D glucoside → D-Glucose + Methanol in the extracellular space. Beta glucosidase  methyl alpha D glucoside (EC 3.2.1.21), encoded by CLOINNGCF_964251825_01920. MetaNetX MNXR142673.
- H2O + Beta Methylglucoside → D-Glucose + Methanol in the extracellular space. Beta glucosidase (EC 3.2.1.21), encoded by CLOINNGCF_964251825_01920. MetaNetX MNXR96248.
- 2 Glyoxylate + H+ → 2 Hydroxy 3 oxopropanoate + CO2 in the cytosol. Glyoxalate carboligase (EC 4.1.1.47), no gene assigned. Rhea 10136, 10137; KEGG R00013; MetaNetX MNXR100303.
- (R)-Glycerate + NAD+ ⇌ 2 Hydroxy 3 oxopropanoate + H+ + NADH in the cytosol. 2 hydroxy 3 oxopropionate reductase  NAD (EC 1.1.1.60), encoded by CLOINNGCF_964251825_16860. Rhea 18845, 18846; KEGG R01745; MetaNetX MNXR100682.
- 2-Inosose + ATP → ADP + Dihydroxyacetone phosphate + 2 H+ + Malonate semialdehyde in the cytosol. Inositol catabolic reactions  lumped, encoded by CLOINNGCF_964251825_07210. MetaNetX MNXR100843.
- Beta D glucose 6 phosphate ⇌ Beta D Glucose 1 phosphate in the cytosol. B phosphoglucomutase (EC 5.4.2.6), encoded by CLOINNGCF_964251825_01950. Rhea 20113, 20114; KEGG R02728; MetaNetX MNXR102549.
- H2O + Salicin 6-phosphate → 2 Hydroxymethyl phenol + D-Glucose 6-phosphate in the cytosol. Salicin 6 phosphate glucohydrolase (EC 3.2.1.86), encoded by CLOINNGCF_964251825_01920 or CLOINNGCF_964251825_05340 or (CLOINNGCF_964251825_01920 and CLOINNGCF_964251825_05340). MetaNetX MNXR95104.

Subsystem: Carbohydrates and related molecules